Citric Acid Cycle in an organism or community that the file does not name
Subsystem of 793_or_mb1_mdr_rdr_dp_mb2_lib_bz_fix (JorgeAEP/JorgeEspejel_MasterThesis), a genome-scale metabolic model of an organism or community that the file does not name. It holds 13 reactions and 17 genes.
The model file names no subsystems; reactions are grouped by the subsystem or pathway that their identifiers have in BiGG, VMH, KEGG or MetaCyc, so a group may be only a fragment of its pathway.

1. Oxoglutarate dehydrogenase (dihydrolipoamide S-succinyltransferase) (AKGDb), EC 2.3.1.61
   Coenzyme A + S Succinyldihydrolipoamide → Dihydrolipoamide + Succinyl-CoA  (cytosol)

2. Succinyl-CoA synthetase (ADP-forming) (SUCOAS), EC 6.2.1.5
   ATP + Coenzyme A + Succinate ⇌ ADP + Phosphate + Succinyl-CoA  (cytosol)
   Genes: COIDJP_00643 and COIDJP_00644

3. FRD, EC 1.3.5.1
   Flavin adenine dinucleotide reduced + Fumarate → Flavin adenine dinucleotide oxidized + Succinate  (cytosol)
   Genes: COIDJP_02770

4. Fumarate reductase (FRD3), EC 1.3.99.1
   2-Demethylmenaquinol 8 + Fumarate → 2-Demethylmenaquinone 8 + Succinate  (cytosol)

5. Fumarase (FUM), EC 4.2.1.2
   Fumarate + H2O ⇌ L-Malate  (cytosol)
   Genes: COIDJP_00168 or COIDJP_00560 or COIDJP_04496

6. Malate dehydrogenase (ubiquinone 8 as acceptor) (MDH2)
   L-Malate + Ubiquinone-8 → Oxaloacetate + Ubiquinol-8  (cytosol)
   Genes: COIDJP_03020 or COIDJP_06353

7. Citrate synthase (CS), EC 2.3.3.1, 2.3.3.16, 2.3.3.3
   Acetyl-CoA + H2O + Oxaloacetate → Citrate + Coenzyme A + H+  (cytosol)
   Genes: COIDJP_00635

8. Aconitase (half-reaction A, Citrate hydro-lyase) (ACONTa), EC 4.2.1.3
   Citrate ⇌ Cis-Aconitate + H2O  (cytosol)
   Genes: COIDJP_00872 or COIDJP_01906

9. Aconitase (half-reaction B, Isocitrate hydro-lyase) (ACONTb), EC 4.2.1.3
   Cis-Aconitate + H2O ⇌ Isocitrate  (cytosol)
   Genes: COIDJP_00872 or COIDJP_01906

10. Isocitrate dehydrogenase (NADP) (ICDHyr), EC 1.1.1.42
   Isocitrate + Nicotinamide adenine dinucleotide phosphate ⇌ 2-Oxoglutarate + CO2 + Nicotinamide adenine dinucleotide phosphate - reduced  (cytosol)
   Genes: COIDJP_03186 or COIDJP_03187

11. 2-Oxogluterate dehydrogenase (AKGDH), EC 1.2.1.52, 1.2.4.2, 1.8.1.4, 2.3.1.61
   2-Oxoglutarate + Coenzyme A + Nicotinamide adenine dinucleotide → CO2 + Nicotinamide adenine dinucleotide - reduced + Succinyl-CoA  (cytosol)
   Genes: COIDJP_00640 and COIDJP_00641 and COIDJP_00642

12. Citrate lyase (CITL), EC 4.1.3.6
   Citrate → Acetate + Oxaloacetate  (cytosol)
   Genes: COIDJP_02434

13. Succinate dehydrogenase (SUCD1), EC 1.3.5.1
   Flavin adenine dinucleotide reduced + Fumarate → Flavin adenine dinucleotide oxidized + Succinate  (cytosol)
   Genes: COIDJP_02770